Reactions with no subsystem in Helicobacter pylori 26695
Subsystem of 85962.8 (emmamglass/PATHGENN), a genome-scale metabolic model of Helicobacter pylori 26695. It holds 73 reactions and 60 genes.
The model names genes by KEGG entries, such as hpy:HP1101. These are probably homologs, not this organism's own genes.

- 6-O-phosphonato-alpha-D-glucopyranose + NADP <=> NADPH + H+ + 6-phospho-D-glucono-1-5-lactone in the cytosol. Glucose 6-Phosphate Dehydrogenase (G6P-A) (EC 1.1.1.49), encoded by hpy:HP1101.
- Cobalt-precorrin 6B + 2 S-Adenosyl-L-methionine <=> Cobalt-precorrin 8 + CO2 + 2 S-Adenosyl-homocysteine + H+ in the cytosol. precorrin-6Y C5,15-methyltransferase (decarboxylating) (EC 2.1.1.132), encoded by pbq:C3V37_02295.
- Succinyl-CoA + CO2 + H+ + Reducedferredoxin <=> 2-Oxoglutarate + CoA + Oxidizedferredoxin in the cytosol. 2-oxoglutarate synthase (EC 1.2.7.3), encoded by hpy:HP0589 or hpy:HP0591 or hpy:HP0588 or hpy:HP0590.
- 3-Aminobutanoyl-CoA + 2-Oxoglutarate => L-Glutamate + Acetoacetyl-CoA in the cytosol. rxn43849_c (EC 2.6.1.111), no gene assigned.
- 0.05 L-Histidine + 0.5 L-Alanine + 0.25 L-Arginine + 0.5 L-Asparagine + 0.5 L-Aspartate + 0.05 L-Cysteine + 0.25 L-Glutamine + 0.5 L-Glutamate + 0.5 Glycine + 0.5 L-Isoleucine + 0.5 L-Leucine + 0.5 L-Lysine + 0.25 L-Methionine + 0.5 L-Phenylalanine + 0.25 L-Proline + 0.5 L-Serine + 0.5 L-Threonine + 0.05 L-Tryptophan + 0.25 L-Tyrosine + 0.5 L-Valine + H2O + 20 ATP => Protein biosynthesis + 20 ADP + 20 Phosphate in the cytosol. Protein biosynthesis, no gene assigned.
- 0.4 Protein biosynthesis + 0.15 RNA transcription + 0.05 DNA replication + 0.05 Lipid + 0.2 Cofactor Pool + 20 H2O + 20 ATP => Biomass + 20 ADP + 20 Phosphate in the cytosol. Biomass Reaction, no gene assigned.
- 2 H+ + 2 Reducedferredoxin <=> H2 + 2 Oxidizedferredoxin in the cytosol. (FeFe)-hydrogenase (EC 1.12.7.2, 1.12.99.-), encoded by atm:ANT_22050 or vai:BU251_04515.
- Citrate <=> Isocitrate in the cytosol. Aconitate Hydratase, Glyoxysome (EC 4.2.1.3), encoded by hpy:HP0779.
- Adenosine 3-5-bisphosphate + H2O => AMP + Phosphate in the cytosol. 3'(2'),5'-BISPHOSPHATE-NUCLEOTIDASE-RXN (EC 3.1.3.7), encoded by kst:KSMBR1_2007 or mgos:DIU38_022170 or dal:Dalk_2742.
- Base Q + tRNA guanine <=> tRNA queuine + Guanine in the cytosol. tRNA-guanine:queuine tRNA-ribosyltransferase (EC 2.4.2.29), encoded by hpy:HP0281 or psf:PSE_3210.
- N-Acetyl-beta-D-glucosamine + ATP <=> 2-acetamido-2-deoxy-1-O-phosphonato-alpha-D-glucopyranose + ADP + H+ in the cytosol. ATP:N-acetyl-D-glucosamine 1-phosphotransferase (EC 2.7.1.162), encoded by rva:Rvan_3095.
- 2 GTP <=> cdiGMP + 2 PPi + 2 H+ in the cytosol. Pled (EC 2.7.7.65), encoded by hmr:Hipma_0333 or mzi:HWN40_06070 or spdr:G6053_08990 or dti:Desti_0042 or salq:SYNTR_2283 or hmc:HYPMC_1121 or gao:A2G06_00385.
- H2O + cdiGMP <=> 5'-Phosphoguanylyl(3'->5')guanosine + H+ in the cytosol. Phosphodiesterase (Misleading) (EC 3.1.4.52), encoded by zdf:AN401_00140 or mad:HP15_p187g91.
- 3-Methyl-2-oxobutanoate + Lipoamide + H+ => S-(2-Methylpropionyl)-dihydrolipoamide + CO2 in the cytosol. 3-Methyl-2-Oxobutanoate:Lipoamide Oxidoreductase(Decarboxylating And Acceptor-2-Methylpropanoylating) (EC 1.2.4.4), encoded by sta:STHERM_c19760.
- 2-Oxo-3-methylvalerate + H+ + Lipoamide <=> S-(2-Methylbutanoyl)-dihydrolipoamide + CO2 in the cytosol. 2-oxoisovalerate dehydrogenase, putative / 3-methyl-2-oxobutanoate dehydrogenase, putative / branched-chain alpha-keto acid dehydrogenase E1 alpha subunit, putative (EC 1.2.4.4), encoded by sta:STHERM_c19760.
- N-Acetylmuramoyl-Ala + H2O <=> N-Acetyl-D-muramoate + L-Alanine in the cytosol. N-Acetylmuramoyl-Ala amidohydrolase (EC 3.5.1.28), encoded by top:TOPB45_0428 or bcoh:BC6307_16085 or hpy:HP0772.
- Purine + Ribose 1-phosphate => Nebularine + Phosphate in the cytosol. Purine-Nucleoside:Phosphate Ribosyltransferase (EC 2.4.2.1), encoded by hpy:HP1178 or grl:LPB144_01320.
- 4 Cytochrome c2+ + O2 + 4 H+ <=> 4 Cytochrome c3+ + 2 H2O in the cytosol. Cytochrome C Oxidase (EC 1.7.2.1, 1.9.3.1), encoded by gim:F1728_07330 or rbar:AWN76_001580 or hhy:Halhy_4875.
- 4-Carboxy-4-hydroxy-2-oxoadipate <=> 4-Carboxy-2-oxo-3-hexenedioate + H2O in the cytosol. 4-Carboxy-4-hydroxy-2-oxoadipate hydro-lyase (EC 4.2.1.80), encoded by ebw:BWG_0239.
- tRNA uridine + C15812 + ATP <=> tRNA containing s2U + C15811 + PPi + AMP in the cytosol. [enzyme]-S-sulfanylcysteine:tRNA-uridine sulfurtransferase(ATP-hydrolysing) (EC 2.8.1.4), encoded by hpy:HP1335 or hpy:HP0013.
- Vitamin K + NADH + H+ <=> Reduced Vitamin K + NAD in the cytosol. NADH:(quinone-acceptor) oxidoreductase (EC 1.6.5.2), encoded by nfl:COO91_09406.
- ATP + Adenylylselenate <=> 3'-Phosphoadenylylselenate + ADP + H+ in the cytosol. ATP:adenylylsulfate 3'-phosphotransferase (EC 2.7.1.25), encoded by bra:BRADO1063 or pmob:HG718_01310 or brk:CWS35_01960 or ahu:A6A40_03165.
- Monocarboxylic acid amide + H2O <=> NH3 + Carboxylic acid in the cytosol. Monocarboxylic acid amide amidohydrolase (EC 3.5.1.4), encoded by vei:Veis_0353 or hpy:HP0294.
- Methanol + H2O2 => Formaldehyde + 2 H2O in the cytosol. Methanol Hydrogen Peroxide Oxidoreductase (EC 1.11.1.21, 1.11.1.6, 1.11.1.7), encoded by hpy:HP0485 or hpy:HP0875.
- NAD + 4-(Phosphonooxy)-threonine => NADH + CO2 + 3-Amino-2-oxopropyl phosphate in the cytosol. 4-(phosphonooxy)threonine:NAD oxidoreductase (EC 1.1.1.262), encoded by rhj:HZY79_12550 or hpy:HP1583.
- H2O + 1,3-Bisphospho-D-glycerate => Phosphate + H+ + 3-Phosphoglycerate in the cytosol. Acylphosphatase (EC 3.6.1.7), encoded by cma:Cmaq_1977.
- Se-Methylselenocysteine + (5-L-Glutamyl)-peptide <=> 5-L-Glutamyl-Se-methylselenocysteine + Peptide in the cytosol. (5-L-Glutamyl)-Peptide:Se-Methylselenocysteine 5-Glutamyltransferase (EC 2.3.2.2), encoded by hpy:HP1118.
- Leukotriene C4 + H2O <=> LTD4 + 2-Aminoglutaric acid in the cytosol. gamma-glutamyltranspeptidase family protein (EC 2.3.2.2), encoded by hpy:HP1118.
- 2-Aminoglutaric acid + H+ + L-3-Cyanoalanine => gamma-Glutamyl-3-aminopropiononitrile + H2O + CO2 in the cytosol. Gamma Glutamyl Beta Aminopropiononitrile Amidohydrolase, encoded by hpy:HP1118.
- dTDPglucose <=> dTDP-galactose in the cytosol. dTDPglucose 4-epimerase (EC 5.1.3.2), encoded by hpy:HP0360.
- tRNA with a 3' cytidine + CTP <=> tRNA with a 3' CC + PPi + H+ in the cytosol. CTP:tRNA cytidylyltransferase (EC 2.7.7.72), encoded by ccha:ELD05_04850.
- tRNA with a 3' CC + ATP <=> tRNA with a 3' CCA end + PPi + H+ in the cytosol. ATP:tRNA adenylyltransferase (EC 2.7.7.72), encoded by ccha:ELD05_04850.
- H2O + ATP + Selenomethionine <=> Se-Adenosylselenomethionine + Phosphate + PPi + H+ in the cytosol. Atp:L-Selenomethione S-Adenosyltransferase (EC 2.5.1.6), encoded by hpy:HP0197.
- O2 + L-Malate => H2O2 + Oxaloacetate in the cytosol. Malate Oxidase (EC 1.1.3.3), encoded by hpy:HP0086.
- Plastoquinol-9 + 2 Oxidized plastocyanin <=> Plastoquinone A + 2 Reduced plastocyanin + 2 H+ in the cytosol. Plastoquinol:oxidized-plastocyanin oxidoreductase (EC 1.10.9.1), encoded by gbm:Gbem_1088.
- Plastoquinol-1 + 2 Oxidized plastocyanin <=> Plastoquinone-1 + 2 H+ + 2 Reduced plastocyanin in the cytosol. Plastoquinol:oxidized-plastocyanin oxidoreductase (EC 1.10.9.1), encoded by gbm:Gbem_1088.
- Acyl-[acyl-carrier protein] + NADP <=> trans-2,3-Dehydroacyl-[acyl-carrier protein] + NADPH + H+ in the cytosol. 1.3.1.10-RXN (EC 1.3.1.104, 1.3.1.39), encoded by hpy:HP0195.
- H+ + 5 PRPP + 3 Quinolinate => 13 CO + 6 PPi + 3 Nicotinate ribonucleotide in the cytosol. Nicotinate Nucleotide Pyrophosphate Phosphoribosyltransferase Carboxylating, encoded by hpy:HP1355.
- H2S2O3 + O-Acetyl-L-serine + trdrd <=> Sulfite + Acetate + H+ + L-Cysteine + trdox in the cytosol. O3-Acetyl-L-serine acetate-lyase (adding hydrogen sulfide) (EC 2.5.1.47, 2.5.1.49), encoded by hpy:HP0107.
- ATP + L-Tyrosine + L-Cysteine + 1-deoxy-D-xylulose5-phosphate => 4-Hydroxy-benzylalcohol + H2O + CO2 + PPi + AMP + L-Alanine + 2 H+ + 4-Methyl-5--2-phosphoethyl-thiazole in the cytosol. thiazole phosphate synthesis, no gene assigned.
- 4-Hydroxy-benzylalcohol + NAD => NADH + H+ + p-Hydroxybenzaldehyde in the cytosol. 4-hydroxy-benzyl-alcohol dehydrogenase, no gene assigned.
- 0.5 CTP + 0.5 UTP + 2 ATP + 0.5 GTP + H2O => RNA transcription + 2 ADP + 2 Phosphate + PPi in the cytosol. RNA transcription, no gene assigned.
- Succinate => 2 H+ + Fumarate in the cytosol. Succinate dehydrogenase (ubiquinone) (EC 1.3.5.1), no gene assigned.
- Glycerol-3-phosphate + Myristoyl-ACP => 1-tetradecanoyl-sn-glycerol 3-phosphate + ACP in the cytosol. glycerol-3-phosphate acyltransferase (C14:0) (EC 2.3.1.15), no gene assigned.
- 1-tetradecanoyl-sn-glycerol 3-phosphate + H+ + Myristoyl-ACP => 1,2-ditetradecanoyl-sn-glycerol 3-phosphate + ACP in the cytosol. 1-tetradecanoyl-sn-glycerol 3-phosphate O-acyltransferase (n-C14:0) (EC 2.3.1.51), no gene assigned.
- CTP + 1,2-ditetradecanoyl-sn-glycerol 3-phosphate => PPi + H+ + CDP-1,2-ditetradecanoylglycerol in the cytosol. CDP-diacylglycerol synthetase (n-C14:0) (EC 2.7.7.41), no gene assigned.
- CDP-1,2-ditetradecanoylglycerol + Glycerol-3-phosphate => Phosphatidylglycerophosphate ditetradecanoyl + CMP in the cytosol. Phosphatidylglycerol synthase (n-C14:0) (EC 2.7.8.5), no gene assigned.
- 0.005 Diglucosyl-1,2 dipalmitoylglycerol + 0.005 Phosphatidylglycerophosphate ditetradecanoyl + 0.005 Phosphatidylglycerophosphate dihexadecanoyl + 0.005 Phosphatidylglycerol dioctadecanoyl + 0.005 Diglucosyl-1,2 dimyristoylglycerol + 0.005 Monoglucosyl-1,2 dipalmitoylglycerol + 0.005 Monoglucosyl-1,2 dimyristoylglycerol => Lipid in the cytosol. Lipid composition, no gene assigned.
- H2O + 1,2-ditetradecanoyl-sn-glycerol 3-phosphate => Phosphate + H+ + 1,2-Diacyl-sn-glycerol ditetradecanoyl in the cytosol. Phosphatidate phosphatase (n-C14:0) (EC 3.1.3.4), no gene assigned.
- 1,2-Diacyl-sn-glycerol ditetradecanoyl + UDP-glucose => UDP + Monoglucosyl-1,2 dimyristoylglycerol in the cytosol. myristoyl-UDP-glucosyltransferase (monoglucosyl), no gene assigned.
- Monoglucosyl-1,2 dimyristoylglycerol + UDP-glucose => Diglucosyl-1,2 dimyristoylglycerol + UDP in the cytosol. myristoyl-UDP-glucosyltransferase (diglucosyl), no gene assigned.
- dATP + 0.5 dCTP + TTP + 0.5 dGTP + 4 ATP + H2O => DNA replication + 4 ADP + 4 Phosphate + PPi in the cytosol. DNA replication, no gene assigned.
- 16 NADPH + 15 H+ + Acetoacetyl-ACP + 7 Malonyl-acyl-carrierprotein- => 8 H2O + 16 NADP + 7 CO2 + 7 ACP + Octadecanoyl-ACP in the cytosol. Fatty Acid Biosynthesis (N-C18:0), no gene assigned.
- 1-octadecanoyl-sn-glycerol 3-phosphate + Octadecanoyl-ACP + 2 H+ => 1,2-dioctadecanoyl-sn-glycerol 3-phosphate + ACP in the cytosol. 1-octadecanoyl-sn-glycerol 3-phosphate O-acyltransferase (n-C18:0) (EC 2.3.1.51), no gene assigned.
- CTP + 1,2-dioctadecanoyl-sn-glycerol 3-phosphate => PPi + H+ + CDP-1,2-dioctadecanoylglycerol in the cytosol. CDP-diacylglycerol synthetase (n-C18:0) (EC 2.7.7.41), no gene assigned.
- CDP-1,2-dioctadecanoylglycerol + Glycerol-3-phosphate => Phosphatidylglycerophosphate dioctadecanoyl + CMP in the cytosol. Phosphatidylglycerol synthase (n-C18:0) (EC 2.7.8.5), no gene assigned.
- H2O + Phosphatidylglycerophosphate dioctadecanoyl => Phosphatidylglycerol dioctadecanoyl + Phosphate + H+ in the cytosol. phosphatidylglycerol phosphate phosphatase (n-C18:0) (EC 3.1.3.27), no gene assigned.
- H+ + Glycerol-3-phosphate + Octadecanoyl-ACP => ACP + 1-octadecanoyl-sn-glycerol 3-phosphate in the cytosol. glycerol-3-phosphate acyltransferase (C18:0) (EC 2.3.1.15), no gene assigned.
- AIR + H2O => 2 Formate + 4 H+ + 4-Amino-5-phosphomethyl-2-methylpyrimidine in the cytosol. 4-amino-2-methyl-5-phosphomethylpyrimidine synthetase, no gene assigned.
- H+ + Glycerol-3-phosphate + Palmitoyl-CoA => CoA + 1-hexadecanoyl-sn-glycerol 3-phosphate in the cytosol. Glycerol-3-Phosphate: Acyl-Coa Acyltransferase (16:0) (EC 2.3.1.15), no gene assigned.
- 1-hexadecanoyl-sn-glycerol 3-phosphate + Palmitoyl-CoA => 1,2-dihexadecanoyl-sn-glycerol 3-phosphate + CoA in the cytosol. palmitoyl-1-acylglycerol-3-phosphate O-acyltransferase (EC 2.3.1.51), no gene assigned.
- H2O + 1,2-dihexadecanoyl-sn-glycerol 3-phosphate => Phosphate + H+ + 1,2-Diacyl-sn-glycerol dihexadecanoyl in the cytosol. Phosphatidate phosphatase (n-C16:0) (EC 3.1.3.4), no gene assigned.
- 1,2-Diacyl-sn-glycerol dihexadecanoyl + UDP-glucose => Monoglucosyl-1,2 dipalmitoylglycerol + UDP in the cytosol. palmitoyl-UDP-glucosyltransferase (monoglucosyl), no gene assigned.
- UDP-glucose + Monoglucosyl-1,2 dipalmitoylglycerol => UDP + Diglucosyl-1,2 dipalmitoylglycerol in the cytosol. palmitoyl-UDP-glucosyltransferase (diglucosyl), no gene assigned.
- CTP + 1,2-dihexadecanoyl-sn-glycerol 3-phosphate => CDP-1,2-dihexadecanoylglycerol + PPi + H+ in the cytosol. CDP-diacylglycerol synthetase (n-C16:0) (EC 2.7.7.41), no gene assigned.
- Glycerol-3-phosphate + CDP-1,2-dihexadecanoylglycerol => Phosphatidylglycerophosphate dihexadecanoyl + CMP in the cytosol. Phosphatidylglycerol synthase (n-C16:0) (EC 2.7.8.5), no gene assigned.
- 3 H2O + NADP + H2S => NADPH + 5 H+ + Sulfite in the cytosol. Hydrogen Sulfide Nadp Oxidoreductase, no gene assigned.
- 0.005 Na+ + 0.005 K+ + 0.005 Cl- + 0.005 BIOT + 0.005 PAN + 0.005 Pyridoxol + 0.005 Folate + 0.005 Nicotinamide + 0.005 ABEE + 0.005 Riboflavin + 0.005 Thiamin + 0.005 Co2+ + 0.005 Mn2+ + 0.005 Mg + 0.005 Ca2+ + 0.005 Fe2+ + 0.005 Acetyl-CoA + 0.0005 CoA + 0.0005 FAD + 0.005 NAD + 0.005 NADH + 0.005 NADP + 0.005 NADPH + 0.005 ATP + 0.005 ADP + 0.5 Phosphate + 0.005 PPi + 0.005 GTP + 0.005 GDP => Cofactor Pool in the cytosol. Cofactor Pool, no gene assigned.
- Holo-[carboxylase] + ATP + H2CO3 <=> Carboxybiotin-carboxyl-carrier protein + ADP + Phosphate + H+ in the cytosol. biotin carboxylase (EC 6.3.4.14), encoded by hpy:HP0370.
- Acetyl-CoA + Carboxybiotin-carboxyl-carrier protein <=> Malonyl-CoA + Holo-[carboxylase] in the cytosol. Acetyl-Coa Carboxylase (Biotin-Dependent) (EC 6.4.1.2), encoded by hpy:HP0557 or hpy:HP0950.
- 14 NADPH + Acetyl-CoA + 20 H+ + 7 Malonyl-CoA => 6 H2O + 14 NADP + 8 CoA + 7 CO2 + Palmitate in the cytosol. B-Ketoacyl Synthetase (Palmitate, N-C16:0), no gene assigned.
- 7 H+ + Selenite + 6 Reducedferredoxin => 3 H2O + Selenide + 6 Oxidizedferredoxin in the cytosol. Hydrogen-sulfide:ferredoxin oxidoreductase (EC 1.8.7.1), no gene assigned.
- 3 H2O + 3 NADPH + Selenide => 3 NADP + 10 H+ + Selenite in the cytosol. Hydrogen selenide:NADP+ oxidoreductase (EC 1.8.1.2), no gene assigned.